Folate Metabolism in Faecalicoccus pleomorphus DSM 20574
Subsystem of EMBL GEMs Faecalicoccus pleomorphus DSM 20574, a genome-scale metabolic model of Faecalicoccus pleomorphus DSM 20574. It holds 10 reactions and 6 genes.
The model file names no subsystems; reactions are grouped by the subsystem or pathway that their identifiers have in BiGG, VMH, KEGG or MetaCyc, so a group may be only a fragment of its pathway.

- NADPH + Folate => 7,8-Dihydrofolate + NADP+ in the cytosol. Folate reductase (EC 1.5.1.3), encoded by DYD58_RS04580.
- ATP + Formate + 5,6,7,8-Tetrahydrofolate => 10-Formyltetrahydrofolate + ADP + Phosphate in the cytosol. Formate-tetrahydrofolate ligase (EC 6.3.4.3), encoded by folD or DYD58_RS07430.
- H2O + 5,10-Methenyltetrahydrofolate <=> 10-Formyltetrahydrofolate + H+ in the cytosol. Methenyltetrahydrofolate cyclohydrolase (EC 3.5.4.9), encoded by folD or DYD58_RS07430.
- Glycolaldehyde + H2O + NAD+ => Glycolate + 2 H+ + NADH in the cytosol. Glycolaldehyde dehydrogenase (EC 1.2.1.21), encoded by DYD58_RS06925.
- 5,10-Methylenetetrahydrofolate + NADP+ <=> 5,10-Methenyltetrahydrofolate + NADPH in the cytosol. Methylenetetrahydrofolate dehydrogenase (NADP) (EC 1.5.1.5), encoded by folD.
- H2O + 5,10-Methenyltetrahydrofolate => 5-Formyltetrahydrofolate + H+ in the cytosol. Tetrahydrofolate aminomethyltransferase (EC 2.1.2.10), encoded by glyA.
- 5-Formyltetrahydrofolate + H+ => H2O + 5,10-Methenyltetrahydrofolate in the cytosol. Aminomethyltransferase (EC 2.1.2.10), no gene assigned.
- 2 H+ + 5,10-Methylenetetrahydrofolate + NADH => 5-Methyltetrahydrofolate + NAD+ in the cytosol. 5,10-methylenetetrahydrofolate reductase (NADH) (EC 1.5.1.20), encoded by metF.
- H+ + 5,10-Methylenetetrahydrofolate + NADH => 5-Methyltetrahydrofolate + NAD+ in the cytosol. 5,10-methylenetetrahydrofolate reductase (NADH) (EC 1.5.1.20), encoded by metF.
- 2 H+ + 5,10-Methylenetetrahydrofolate + NADPH => 5-Methyltetrahydrofolate + NADP+ in the cytosol. 5 10 methylenetetrahydrofolatereductase  NADPH (EC 1.5.1.20), encoded by metF.